AGORA2 Streptococcus mutans SM4: Pyruvate metabolism
Organism: Streptococcus mutans SM4
16 reactions and 25 genes.

1. acetate kinase, EC 2.7.2.1
   Acetate + ATP ⇌ Acetyl phosphate + ADP  (cytosol)
   Genes: SMU97_RS01445 or SMU97_RS05895 or I6L88_RS00060
   MetaNetX MNXR390

2. phosphotransacetylase, EC 2.3.1.8
   Acetyl-CoA + phosphate ⇌ Acetyl phosphate + CoA  (cytosol)
   Genes: SMU97_RS00600 or WP_002294117.1
   MetaNetX MNXR4502

3. acetoin dehydrogenase, EC 1.1.1.5
   (R)-Acetoin + NAD+ → Diacetyl + H+ + NADH  (cytosol)
   Genes: SMU97_RS00675
   MetaNetX MNXR15024

4. (R)-Acetoin racemase
   (R)-Acetoin ⇌ (S)-Acetoin  (cytosol)
   Genes: SMU97_RS04050 or WP_002278309.1

5. alcohol dehydrogenase (glycerol), EC 1.1.1.1
   D-Glyceraldehyde + H+ + NADH ⇌ Glycerol + NAD+  (cytosol)
   Genes: SMU97_RS00900 or SMU97_RS01985
   MetaNetX MNXR68334

6. S lactate acetaldehyde lyase formate forming
   L-lactate → Acetaldehyde + Formate  (cytosol)
   Genes: SMU97_RS09490

7. acetaldehyde dehydrogenase (acetylating), EC 1.2.1.10
   Acetaldehyde + CoA + NAD+ ⇌ Acetyl-CoA + H+ + NADH  (cytosol)
   Genes: SMU97_RS00900
   MetaNetX MNXR353

8. Acetyl-CoA:carbon-dioxide ligase (ADP-forming), EC 6.4.1.2
   Acetyl-CoA + Carboxybiotin-carboxyl-carrier protein → Holocarboxylase (biotin covalent bound to Lys residue of apoC) + Malonyl-CoA  (cytosol)
   Genes: SMU97_RS08410 and SMU97_RS08415
   MetaNetX MNXR48676

9. L-Lactate dehydrogenase, irreversible
   2 Ferricytochrome c + L-lactate → 2 Ferrocytochrome C + 2 H+ + Pyruvate  (cytosol)
   Genes: I6L88_RS03870 or SMU97_RS09525

10. 2-aceto-2-hydroxybutanoate synthase, EC 2.2.1.6
   2-Oxobutanoate + H+ + Pyruvate → (S)-2-Aceto-2-hydroxybutanoate + CO2  (cytosol)
   Genes: WP_002282790.1
   MetaNetX MNXR76182

11. pyruvate formate lyase, EC 2.3.1.54
   CoA + Pyruvate → Acetyl-CoA + Formate  (cytosol)
   Genes: (SMU97_RS00705 or SMU97_RS07055) or (SMU97_RS07045 or SMU97_RS08210)
   MetaNetX MNXR4175

12. L-Lactate dehydrogenase (ubiquinone), EC 1.1.2.3
   L-lactate + Ubiquinone-8 → Pyruvate + Ubiquinol-8  (cytosol)
   Genes: I6L88_RS03870 or SMU97_RS09525
   MetaNetX MNXR55668

13. L-Lactate dehydrogenase (menaquinone), EC 1.1.2.3
   L-lactate + Menaquinone 8 → Menaquinol 8 + Pyruvate  (cytosol)
   Genes: I6L88_RS03870 or SMU97_RS09525
   MetaNetX MNXR69304

14. phosphoenolpyruvate carboxylase, reversible, EC 4.1.1.31
   H+ + Oxaloacetate + phosphate ⇌ CO2 + H2O + Phosphoenolpyruvate  (cytosol)
   Genes: WP_002293675.1 or SMU97_RS05570
   MetaNetX MNXR4381

15. Hydroxyacylglutathione Hydrolase, EC 3.1.2.6
   H2O + (R)-S-lactoylglutathionate(1-) → Reduced glutathione + H+ + D-lactate  (cytosol)
   Genes: SMU97_RS00670
   Rhea 25248; KEGG R01736; MetaNetX MNXR100353

16. Lactoylglutathione Lyase, EC 4.4.1.5
   Reduced glutathione + methylglyoxal → (R)-S-lactoylglutathionate(1-)  (cytosol)
   Genes: SMU97_RS06325 or WP_002264964.1
   Rhea 19072; KEGG R02530; MetaNetX MNXR100355

Genes: SMU97_RS00900, SMU97_RS08410, SMU97_RS08415, WP_002282790.1, SMU97_RS01445, SMU97_RS05895, I6L88_RS00060, SMU97_RS00675, SMU97_RS04050, WP_002278309.1, SMU97_RS01985, SMU97_RS00670, SMU97_RS09490, SMU97_RS06325, WP_002264964.1, I6L88_RS03870, SMU97_RS09525, SMU97_RS00705, SMU97_RS07055, SMU97_RS07045, SMU97_RS08210, WP_002293675.1, SMU97_RS05570, SMU97_RS00600, WP_002294117.1